380_genome (pavan-kumar-s/community_modelling): BIFIDOSHUNT2
Organism: an organism or community that the file does not name
37 reactions and 15 genes.

- D-Glucose + ATP => H+ + ADP + D-glucose-6-phosphate in the cytosol. ATP:D-glucose 6-phosphotransferase (EC 2.7.1.1, 2.7.1.2), encoded by NODE_3_403788_404696. KEGG R00299; MetaNetX MNXR100612.
- D-glucose-6-phosphate <=> D-fructose-6-phosphate in the cytosol. D-glucose-6-phosphate aldose-ketose-isomerase (EC 5.3.1.9), encoded by NODE_2_126438_125131. KEGG R00771; MetaNetX MNXR106678.
- D-fructose-6-phosphate + Glyceraldehyde3-phosphate <=> D-Xylulose5-phosphate + D-Erythrose4-phosphate in the cytosol. D-Fructose 6-phosphate:D-glyceraldehyde-3-phosphate glycolaldehyde transferase (EC 2.2.1.1), encoded by NODE_11_124535_126514. KEGG R01067; MetaNetX MNXR106812.
- D-Ribulose5-phosphate <=> D-Xylulose5-phosphate in the cytosol. D-Ribulose-5-phosphate 3-epimerase (EC 5.1.3.1), encoded by NODE_8_3962_4561 or NODE_8_199843_199205. KEGG R01529; MetaNetX MNXR104083.
- Glyceraldehyde3-phosphate + Sedoheptulose7-phosphate <=> ribose-5-phosphate + D-Xylulose5-phosphate in the cytosol. Sedoheptulose-7-phosphate:D-glyceraldehyde-3-phosphate glycolaldehyde transferase (EC 2.2.1.1), encoded by NODE_11_124535_126514. MetaNetX MNXR107105.
- ribose-5-phosphate <=> D-Ribulose5-phosphate in the cytosol. D-ribose-5-phosphate aldose-ketose-isomerase (EC 5.3.1.6), no gene assigned. MetaNetX MNXR106809.
- alpha-D-Ribose 5-phosphate <=> D-Ribulose5-phosphate in the cytosol. D-ribose-5-phosphate aldose-ketose-isomerase (EC 5.3.1.6), no gene assigned.
- ribose-5-phosphate + Aminofructose 6-phosphate <=> Sedoheptulose7-phosphate + Iminoerythrose 4-phosphate in the cytosol. sedoheptulose-7-phosphate:D-glyceraldehyde-3-phosphate glycolaldehydetransferase (EC 2.2.1.1), encoded by NODE_11_124535_126514. MetaNetX MNXR110376.
- Glyceraldehyde3-phosphate + Sedoheptulose7-phosphate <=> D-fructose-6-phosphate + D-Erythrose4-phosphate in the cytosol. sedoheptulose-7-phosphate:D-glyceraldehyde-3-phosphate glyceronetransferase (EC 2.2.1.2), encoded by NODE_1_844089_843448. KEGG R08575; MetaNetX MNXR112107.
- beta-D-Glucose 6-phosphate <=> D-fructose-6-phosphate in the cytosol. beta-D-Glucose 6-phosphate ketol-isomerase (EC 5.3.1.9), encoded by NODE_2_126438_125131.
- Glyceraldehyde3-phosphate + 6-O-phosphonato-beta-D-fructofuranose <=> D-Xylulose5-phosphate + D-Erythrose4-phosphate in the cytosol. beta-D-Fructose 6-phosphate:D-glyceraldehyde-3-phosphate glycolaldehyde transferase (EC 2.2.1.1), encoded by NODE_11_124535_126514.
- TPP + D-Xylulose5-phosphate <=> Glyceraldehyde3-phosphate + 2-(1,2-Dihydroxyethyl)-TPP in the cytosol. D-xylulose-5-phosphate:thiamin diphosphate glycolaldehydetransferase (EC 2.2.1.1), encoded by NODE_11_124535_126514. KEGG R06861; MetaNetX MNXR110598.
- Phosphate + NAD + Glyceraldehyde3-phosphate <=> H+ + NADH + 1,3-Bisphospho-D-glycerate in the cytosol. D-Glyceraldehyde-3-phosphate:NAD+ oxidoreductase(phosphorylating) (EC 1.2.1.12), encoded by NODE_7_74362_75369. KEGG R01061; MetaNetX MNXR100040.
- ATP + 3-Phosphoglycerate <=> ADP + 1,3-Bisphospho-D-glycerate in the cytosol. ATP:3-phospho-D-glycerate 1-phosphotransferase (EC 2.7.2.3), encoded by NODE_7_75543_76730. KEGG R01512; MetaNetX MNXR102538.
- Glyceraldehyde3-phosphate + Sedoheptulose7-phosphate <=> D-Xylulose5-phosphate + alpha-D-Ribose 5-phosphate in the cytosol. Sedoheptulose-7-phosphate:D-glyceraldehyde-3-phosphate glycolaldehyde transferase (EC 2.2.1.1), encoded by NODE_11_124535_126514.
- Aminofructose 6-phosphate + alpha-D-Ribose 5-phosphate <=> Sedoheptulose7-phosphate + Iminoerythrose 4-phosphate in the cytosol. sedoheptulose-7-phosphate:D-glyceraldehyde-3-phosphate glycolaldehydetransferase (EC 2.2.1.1), encoded by NODE_11_124535_126514.
- TPP + Sedoheptulose7-phosphate <=> ribose-5-phosphate + 2-(1,2-Dihydroxyethyl)-TPP in the cytosol. D-Sedoheptulose-7-phosphate:thiamin diphosphate glycolaldehydetransferase (EC 2.2.1.1), encoded by NODE_11_124535_126514. MetaNetX MNXR110600.
- TPP + Sedoheptulose7-phosphate <=> 2-(1,2-Dihydroxyethyl)-TPP + alpha-D-Ribose 5-phosphate in the cytosol. D-Sedoheptulose-7-phosphate:thiamin diphosphate glycolaldehydetransferase (EC 2.2.1.1), encoded by NODE_11_124535_126514.
- D-glucose-6-phosphate <=> beta-D-Glucose 6-phosphate in the cytosol. alpha-D-Glucose 6-phosphate ketol-isomerase (EC 5.3.1.9), encoded by NODE_2_126438_125131.
- ATP + Acetate <=> ADP + Acetylphosphate in the cytosol. ATP:acetate phosphotransferase (EC 2.7.2.1), encoded by NODE_7_120730_121917. KEGG R00315; MetaNetX MNXR95269.
- 2-Phospho-D-glycerate <=> H2O + Phosphoenolpyruvate in the cytosol. 2-phospho-D-glycerate hydro-lyase (phosphoenolpyruvate-forming) (EC 4.2.1.11), encoded by NODE_1_18609_17359 or NODE_3_80142_78928. KEGG R00658; MetaNetX MNXR97932.
- H+ + ADP + Phosphoenolpyruvate => Pyruvate + ATP in the cytosol. ATP:pyruvate 2-O-phosphotransferase (EC 2.7.1.40), encoded by NODE_6_69991_71403 or NODE_7_87592_89058. KEGG R00200; MetaNetX MNXR103371.
- NAD + L-Lactate <=> H+ + Pyruvate + NADH in the cytosol. (S)-Lactate:NAD+ oxidoreductase (EC 1.1.1.27), encoded by NODE_7_263780_264658. KEGG R00703; MetaNetX MNXR101040.
- H+ + Phosphoenolpyruvate + GDP => Pyruvate + GTP in the cytosol. GTP:pyruvate 2-O-phosphotransferase (EC 2.7.1.40), encoded by NODE_6_69991_71403 or NODE_7_87592_89058. KEGG R00430; MetaNetX MNXR100460.
- H+ + Phosphoenolpyruvate + CDP => Pyruvate + CTP in the cytosol. CTP:pyruvate 2-O-phosphotransferase (EC 2.7.1.40), encoded by NODE_6_69991_71403 or NODE_7_87592_89058. KEGG R00572; MetaNetX MNXR103373.
- H+ + UDP + Phosphoenolpyruvate => Pyruvate + UTP in the cytosol. UTP:pyruvate 2-O-phosphotransferase (EC 2.7.1.40), encoded by NODE_6_69991_71403 or NODE_7_87592_89058. KEGG R00659; MetaNetX MNXR103372.
- H+ + Phosphoenolpyruvate + IDP => Pyruvate + ITP in the cytosol. ITP:pyruvate 2-O-phosphotransferase (EC 2.7.1.40), encoded by NODE_6_69991_71403 or NODE_7_87592_89058. KEGG R00724; MetaNetX MNXR103374.
- H+ + Phosphoenolpyruvate + dADP => Pyruvate + dATP in the cytosol. dATP:pyruvate 2-O-phosphotransferase (EC 2.7.1.40), encoded by NODE_6_69991_71403 or NODE_7_87592_89058. KEGG R01138; MetaNetX MNXR97145.
- H+ + Phosphoenolpyruvate + dGDP => Pyruvate + dGTP in the cytosol. dGTP:pyruvate 2-O-phosphotransferase (EC 2.7.1.40), encoded by NODE_6_69991_71403 or NODE_7_87592_89058. KEGG R01858; MetaNetX MNXR95613.
- H+ + Phosphoenolpyruvate + NDP => Pyruvate + NTP in the cytosol. NTP:pyruvate O2-phosphotransferase (EC 2.7.1.40), encoded by NODE_6_69991_71403 or NODE_7_87592_89058. KEGG R02320; MetaNetX MNXR107441.
- H2O + DPG => Phosphate + 2 H+ + 3-Phosphoglycerate in the cytosol. 2,3-bisphospho-D-glycerate 2-phosphohydrolase (EC 5.4.2.11, 3.1.3.13), no gene assigned.
- 2-Phospho-D-glycerate <=> 3-Phosphoglycerate in the cytosol. 2-Phospho-D-glycerate 2,3-phosphomutase (EC 5.4.2.12), encoded by NODE_7_78598_80127. KEGG R01518; MetaNetX MNXR102547.
- beta-D-Glucose + ATP => H+ + ADP + beta-D-Glucose 6-phosphate in the cytosol. ATP:beta-D-glucose 6-phosphotransferase (EC 2.7.1.1, 2.7.1.2), encoded by NODE_3_403788_404696. KEGG R01600; MetaNetX MNXR107081.
- NAD + 3-Mercaptolactate <=> H+ + NADH + Mercaptopyruvate in the cytosol. 3-Mercaptolactate:NAD+ oxidoreductase (EC 1.1.1.27), encoded by NODE_7_263780_264658. KEGG R03104; MetaNetX MNXR107949.
- 3-Phospho-D-erythronate <=> H2O + Phosphoenol-4-deoxy-3-tetrulosonate in the cytosol. 3-Phospho-D-erythronate hydro-lyase (EC 4.2.1.11), encoded by NODE_1_18609_17359 or NODE_3_80142_78928. KEGG R04206; MetaNetX MNXR108733.
- ATP + ALPHA-D-GLUCOSE => H+ + ADP + 6-O-phosphonato-alpha-D-glucopyranose in the cytosol. ATP:alpha-D-glucose 6-phosphotransferase (EC 2.7.1.1, 2.7.1.2), encoded by NODE_3_403788_404696.
- 6-O-phosphonato-alpha-D-glucopyranose <=> 6-O-phosphonato-beta-D-fructofuranose in the cytosol. alpha-D-Glucose 6-phosphate ketol-isomerase (EC 5.3.1.9), encoded by NODE_2_126438_125131.

Genes: NODE_6_69991_71403, NODE_7_87592_89058, NODE_3_403788_404696, NODE_7_120730_121917, NODE_1_18609_17359, NODE_3_80142_78928, NODE_7_263780_264658, NODE_2_126438_125131, NODE_7_74362_75369, NODE_11_124535_126514, NODE_7_75543_76730, NODE_7_78598_80127, NODE_8_3962_4561, NODE_8_199843_199205, NODE_1_844089_843448